Anaplerotic Reactions in Desulfovibrio legallii KHC7
Subsystem of EMBL GEMs Desulfovibrio legallii KHC7, a genome-scale metabolic model of Desulfovibrio legallii KHC7. It holds 4 reactions and 4 genes.
The model file names no subsystems; reactions are grouped by the subsystem or pathway that their identifiers have in BiGG, VMH, KEGG or MetaCyc, so a group may be only a fragment of its pathway.

- L-Malate + NAD+ → CO2 + NADH + Pyruvate in the cytosol. Malic enzyme (NAD) (EC 1.1.1.39), encoded by WP_092154126.1.
- L-Malate + NADP+ → CO2 + NADPH + Pyruvate in the cytosol. Malic enzyme (NADP) (EC 1.1.1.40), encoded by WP_092154126.1.
- H2O + Diphosphate → H+ + 2 Phosphate in the cytosol. Inorganic diphosphatase (EC 3.6.1.1), encoded by WP_092152363.1 or WP_092152779.1 or WP_092154961.1.
- H2O + Inorganic triphosphate → H+ + Phosphate + Diphosphate in the cytosol. Inorganic triphosphatase (EC 3.6.1.25), encoded by WP_092152779.1 or WP_092154961.1.

Genes: WP_092154126.1, WP_092152363.1, WP_092152779.1, WP_092154961.1